# Cardiolipin Biosynthesis CL(13:0/a-13:0/16:0/i-19:0) (SMP0270467)

Organism: Mus musculus
Category: Metabolite Pathway / Metabolic

## Description
Cardiolipin (CL) is an important component of the inner mitochondrial membrane where it constitutes about 20% of the total lipid composition. It is essential for the optimal function of numerous enzymes that are involved in mitochondrial energy metabolism (Wikipedia). Cardiolipin biosynthesis occurs mainly in the mitochondria, but there also exists an alternative synthesis route for CDP-diacylglycerol that takes place in the endoplasmic reticulum. This second route may supplement this pathway. All membrane-localized enzymes are coloured dark green in the image. First, dihydroxyacetone phosphate (or glycerone phosphate) from glycolysis is used by the cytosolic enzyme glycerol-3-phosphate dehydrogenase [NAD(+)] to synthesize sn-glycerol 3-phosphate. Second, the mitochondrial outer membrane enzyme glycerol-3-phosphate acyltransferase esterifies an acyl-group to the sn-1 position of sn-glycerol 3-phosphate to form 1-acyl-sn-glycerol 3-phosphate (lysophosphatidic acid or LPA). Third, the enzyme 1-acyl-sn-glycerol-3-phosphate acyltransferase converts LPA into phosphatidic acid (PA or 1,2-diacyl-sn-glycerol 3-phosphate) by esterifying an acyl-group to the sn-2 position of the glycerol backbone. PA is then transferred to the inner mitochondrial membrane to continue cardiolipin synthesis. Fourth, magnesium-dependent phosphatidate cytidylyltransferase catalyzes the conversion of PA into CDP-diacylglycerol. Fifth, CDP-diacylglycerol--glycerol-3-phosphate 3-phosphatidyltransferase synthesizes phosphatidylglycerophosphate (PGP). Sixth, phosphatidylglycerophosphatase and protein-tyrosine phosphatase dephosphorylates PGP to form phosphatidylglycerol (PG). Last, cardiolipin synthase catalyzes the synthesis of cardiolipin by transferring a phosphatidyl group from a second CDP-diacylglycerol to PG. It requires a divalent metal cation cofactor.

## Reactions among these elements
1. Dihydroxyacetone phosphate + NADH => Glycerol 3-phosphate + NAD; catalysed by Glycerol-3-phosphate dehydrogenase [NAD(+)], cytoplasmic (Gpd1)

## Proteins
Glycerol-3-phosphate dehydrogenase [NAD(+)], cytoplasmic (Gpd1, P13707); Glycerol-3-phosphate dehydrogenase [NAD(+)], cytoplasmic (Gpd1, Q5DTS5); 1-Acyl-sn-glycerol-3-phosphate acyltransferase epsilon (Agpat5, Q9D1E8); 1-acyl-sn-glycerol-3-phosphate acyltransferase epsilon (Agpat5, Q8CGN6); Phosphatidate cytidylyltransferase 2 (Cds2, Q99L43); Phosphatidate cytidylyltransferase 2 (Cds2, Q6NSU1); CDP-diacylglycerol--glycerol-3-phosphate 3-phosphatidyltransferase, mitochondrial (Pgs1, Q8BHF7); CDP-diacylglycerol--glycerol-3-phosphate 3-phosphatidyltransferase, mitochondrial (Pgs1, Q8R4R7); Phosphatidylglycerophosphatase and protein-tyrosine phosphatase 1 (Ptpmt1, Q66GT5); Phosphatidylglycerophosphatase and protein-tyrosine phosphatase 1 (Ptpmt1, Q9D622); Glycerol-3-phosphate acyltransferase; Cardiolipin synthase

## Genes in the diagram
Gpam, Crls1

## Metabolites
Anteisotridecanoyl-CoA; CDP-DG(16:0/i-19:0); Coenzyme A; Cytidine monophosphate; Cytidine triphosphate; Dihydroxyacetone phosphate; Glycerol 3-phosphate; Hydrogen Ion; NAD; NADH; PG(16:0/16:0); Phosphate; Pyrophosphate; Tridecanoyl-CoA; Water

## References
PMID 3027100, PMID 3755721, PMID 3015943, PMID 1721057, PMID 16682971, PMID 16141072